Arnold2014_fum2_Cold_Loopless_Rmin (HAHerrmann/FluxSamplingCol0Fum2): alanine synthesis
Organism: Arabidopsis thaliana
3 reactions and 4 genes.

1. Ala transaminase (AlaTA_h), EC 2.6.1.2
   Pyruvate + Glutamate <-> alpha-Ketoglutarate, 2-Oxoglutarate + Alanine  (chloroplast)
   Genes: GGT1 or AOAT2 or AlaAT1

2. Ala transaminase (AlaTA_m), EC 2.6.1.2
   Glutamate + Pyruvate <-> Alanine + alpha-Ketoglutarate, 2-Oxoglutarate  (mitochondrion)
   Genes: ALAAT2 or AlaAT1

3. Ala transaminase (AlaTA_p), EC 2.6.1.2
   Glutamate + Pyruvate <-> alpha-Ketoglutarate, 2-Oxoglutarate + Alanine  (peroxisome)
   Genes: GGT1 or AOAT2